One subsystem of Stanieria-Cyanosphaera (paromita98/RECONSTRUCTION-OF-GENOME-SCALE-METABOLIC-MODEL), a genome-scale metabolic model of Stanieria cyanosphaera: 4 reactions.

- 2 S-Adenosyl-L-methionine + UroporphyrinogenIII <-> H+ + 2 S-Adenosyl-homocysteine + Precorrin 2 in the cytosol. S-Adenosyl-L-methionine:uroporphyrin-III C-methyltransferase (EC 2.1.1.107), no gene assigned. KEGG R03194; MetaNetX MNXR105137.
- S-Adenosyl-L-methionine + UroporphyrinogenIII <-> H+ + S-Adenosyl-homocysteine + Precorrin 1 in the cytosol. S-adenosyl-L-methionine:uroporphyrinogen-III C-methyltransferase (EC 2.1.1.107), no gene assigned. KEGG R07237; MetaNetX MNXR110922.
- S-Adenosyl-L-methionine + Precorrin 1 <-> S-Adenosyl-homocysteine + Precorrin 2 in the cytosol. S-adenosyl-L-methionine:precorrin-1 C-methyltransferase (EC 2.1.1.107), no gene assigned. KEGG R07238; MetaNetX MNXR110923.
- NAD + Precorrin 2 -> 2 H+ + NADH + Sirohydrochlorin in the cytosol. S-Adenosyl-L-methionine:uroporphyrin-III C-methyltransferase (EC 1.3.1.76), no gene assigned. KEGG R03947; MetaNetX MNXR104373.

Subsystem: factor 430 biosynthesis